SRR9220552.asm1 (Gibbons-Lab/2021_microbiome_course_data): Threonine and Lysine Metabolism
Organism: an organism or community that the file does not name
16 reactions and 21 genes.
The model file names no subsystems; reactions are grouped by the subsystem or pathway that their identifiers have in BiGG, VMH, KEGG or MetaCyc, so a group may be only a fragment of its pathway.

1. Aspartate kinase, EC 2.7.2.4
   L-Aspartate + ATP <=> 4-Phospho-L-aspartate + ADP  (cytosol)
   Genes: k141_15_2 or k141_33_70
   Rhea 23776, 23777; KEGG R00480; MetaNetX MNXR96085

2. Aspartate-semialdehyde dehydrogenase, EC 1.2.1.11
   L-Aspartate 4-semialdehyde + NADP+ + Phosphate <=> 4-Phospho-L-aspartate + H+ + NADPH  (cytosol)
   Genes: k141_33_72
   Rhea 24284, 24285; KEGG R02291; MetaNetX MNXR96039

3. L-allo-threonine dehydrogenase, EC 1.1.1.381
   L-Allo-threonine + NADP+ <=> L-2-Amino-3-oxobutanoate + H+ + NADPH  (cytosol)
   Rhea 30055, 30056; KEGG R10851; MetaNetX MNXR96121

4. Homoserine dehydrogenase (NADPH), EC 1.1.1.3
   L-Homoserine + NADP+ <=> L-Aspartate 4-semialdehyde + H+ + NADPH  (cytosol)
   Genes: k141_14_60 or k141_33_70
   Rhea 15761, 15762; KEGG R01775; MetaNetX MNXR100734

5. Dihydrodipicolinate synthase
   L-Aspartate 4-semialdehyde + Pyruvate => 2,3-Dihydrodipicolinate + 2 H2O + H+  (cytosol)
   Genes: k141_15_23
   Rhea 14845, 14846; MetaNetX MNXR125801

6. Dihydrodipicolinate reductase (NADPH), EC 1.3.1.26
   2,3-Dihydrodipicolinate + H+ + NADPH => NADP+ + 2,3,4,5-Tetrahydrodipicolinate  (cytosol)
   Genes: k141_15_20
   MetaNetX MNXR134418

7. Tetrahydrodipicolinate succinylase, EC 2.3.1.117
   H2O + Succinyl-CoA + 2,3,4,5-Tetrahydrodipicolinate => CoA + N-Succinyl-2-L-amino-6-oxoheptanedioate  (cytosol)
   Genes: k141_33_413
   Rhea 17325, 17326; KEGG R04365; MetaNetX MNXR104806

8. Succinyldiaminopimelate transaminase, EC 2.6.1.17
   2-Oxoglutarate + N-Succinyl-LL-2,6-diaminoheptanedioate <=> L-Glutamate + N-Succinyl-2-L-amino-6-oxoheptanedioate  (cytosol)
   Genes: k141_33_1191 or k141_33_133 or k141_33_180 or k141_33_315 or k141_33_458 or k141_33_995
   Rhea 11960, 11961; KEGG R04475; MetaNetX MNXR104301

9. Homoserine kinase, EC 2.7.1.39
   ATP + L-Homoserine => ADP + H+ + O-Phospho-L-homoserine  (cytosol)
   Genes: k141_14_61
   Rhea 13985, 13986; KEGG R01771; MetaNetX MNXR100737

10. Threonine synthase, EC 4.2.3.1
   H2O + O-Phospho-L-homoserine => Phosphate + L-Threonine  (cytosol)
   Genes: k141_33_961
   Rhea 10840, 10841; KEGG R01466; MetaNetX MNXR104846

11. Threonine aldolase, EC 4.1.2.48, 4.1.2.5
   L-Threonine => Acetaldehyde + Glycine  (cytosol)
   Genes: k141_33_489 or k141_33_960
   Rhea 19625, 19626; KEGG R00751; MetaNetX MNXR104833

12. Phospho-L-threonine phosphatase (periplasmic), EC 3.1.3
   H2O + L-Threonine O-3-phosphate => Phosphate + L-Threonine  (periplasm)
   Genes: k141_27_21
   Rhea 30579, 30580; MetaNetX MNXR103332

13. Succinyl-diaminopimelate desuccinylase, EC 3.5.1.18
   H2O + N-Succinyl-LL-2,6-diaminoheptanedioate => LL-2,6-Diaminoheptanedioate + Succinate  (cytosol)
   Genes: k141_33_174
   Rhea 22608, 22609; KEGG R02734; MetaNetX MNXR104300

14. Diaminopimelate epimerase, EC 5.1.1.7
   LL-2,6-Diaminoheptanedioate <=> Meso-2,6-Diaminoheptanedioate  (cytosol)
   Genes: k141_33_1238
   Rhea 15393, 15394; KEGG R02735; MetaNetX MNXR97143

15. Diaminopimelate decarboxylase, EC 4.1.1.20
   Meso-2,6-Diaminoheptanedioate + H+ => CO2 + L-Lysine  (cytosol)
   Genes: k141_14_59
   Rhea 15101, 15102; KEGG R00451; MetaNetX MNXR97141

16. L-allo-Threonine Aldolase
   L-Allo-threonine => Acetaldehyde + Glycine  (cytosol)
   Genes: k141_33_960

Genes: k141_33_72, k141_15_2, k141_33_70, k141_14_59, k141_33_1238, k141_15_20, k141_15_23, k141_14_60, k141_14_61, k141_27_21, k141_33_174, k141_33_1191, k141_33_133, k141_33_180, k141_33_315, k141_33_458, k141_33_995, k141_33_413, k141_33_489, k141_33_960, k141_33_961